Pyruvate metabolism in Lactobacillus casei casei BL23
Subsystem of AGORA 1.03 Lactobacillus casei casei BL23, a genome-scale metabolic model of Lactobacillus casei casei BL23. It holds 17 reactions and 27 genes.

1. acetaldehyde dehydrogenase (acetylating), EC 1.2.1.10
   acetaldehyde + CoA + NAD+ ⇌ Acetyl-CoA + H+ + NADH  (cytosol)
   Genes: 543734.4.peg.801

2. Acetyl-CoA:carbon-dioxide ligase (ADP-forming)
   Acetyl-CoA + Carboxybiotin-carboxyl-carrier protein → Holocarboxylase (biotin covalent bound to Lys residue of apoC) + Malonyl-CoA  (cytosol)
   Genes: 543734.4.peg.2176 and 543734.4.peg.2177

3. phosphotransacetylase, EC 2.3.1.8
   Acetyl-CoA + phosphate ⇌ Acetyl phosphate + CoA  (cytosol)
   Genes: 543734.4.peg.1078

4. acetate kinase, EC 2.7.2.1, 2.7.2.15
   acetate + ATP ⇌ Acetyl phosphate + ADP  (cytosol)
   Genes: 543734.4.peg.150 or 543734.4.peg.2236

5. alcohol dehydrogenase (glycerol), EC 1.1.1.21, 1.1.1.72
   D-Glyceraldehyde + H+ + NADH ⇌ Glycerol + NAD+  (cytosol)
   Genes: 543734.4.peg.2290 or 543734.4.peg.489 or 543734.4.peg.734 or 543734.4.peg.752 or 543734.4.peg.801

6. alcohol dehydrogenase (butanol), EC 1.1.1, 1.1.1.-
   butanol + NAD+ ⇌ Butanal + H+ + NADH  (cytosol)
   Genes: 543734.4.peg.2191

7. Dihydroxyacetone phosphotransferase, EC 2.7.1.121
   glycerone + Phosphoenolpyruvate → Dihydroxyacetone phosphate + pyruvate  (cytosol)
   Genes: 543734.4.peg.469 and 543734.4.peg.470 and 543734.4.peg.471

8. D-Lactate Dehydrogenase, EC 1.1.1.28
   (R)-lactate + NAD+ ⇌ H+ + NADH + pyruvate  (cytosol)
   Genes: 543734.4.peg.127 or 543734.4.peg.2224 or 543734.4.peg.617

9. pyruvate formate lyase, EC 2.3.1.54
   CoA + pyruvate → Acetyl-CoA + Formate  (cytosol)
   Genes: 543734.4.peg.1538 and 543734.4.peg.1540

10. pyruvate oxidase
   H2O + pyruvate + Ubiquinone-8 → acetate + CO2 + Ubiquinol-8  (cytosol)
   Genes: 543734.4.peg.480

11. pyruvate oxidase
   H+ + O2 + phosphate + pyruvate → Acetyl phosphate + CO2 + Hydrogen peroxide  (cytosol)
   Genes: 543734.4.peg.1903 or 543734.4.peg.2210

12. D-Lactate dehydrogenase irreversible
   2 Ferricytochrome c + (R)-lactate → 2 Ferrocytochrome C + 2 H+ + pyruvate  (cytosol)
   Genes: 543734.4.peg.127 or 543734.4.peg.2224 or 543734.4.peg.617

13. Lactaldehyde Dehydrogenase, EC 1.2.1.22
   H2O + (S)-lactaldehyde + NAD+ → 2 H+ + (S)-lactate + NADH  (cytosol)
   Genes: 543734.4.peg.2479

14. L-Lactate dehydrogenase, irreversible
   2 Ferricytochrome c + (S)-lactate → 2 Ferrocytochrome C + 2 H+ + pyruvate  (cytosol)
   Genes: 543734.4.peg.1446 or 543734.4.peg.2583 or 543734.4.peg.2642 or 543734.4.peg.657

15. L-Lactate dehydrogenase (ubiquinone), EC 1.1.2.3
   (S)-lactate + Ubiquinone-8 → pyruvate + Ubiquinol-8  (cytosol)
   Genes: 543734.4.peg.1446 or 543734.4.peg.2583 or 543734.4.peg.2642 or 543734.4.peg.657

16. L-Lactate dehydrogenase (menaquinone), EC 1.1.2.3
   (S)-lactate + Menaquinone 8 → Menaquinol 8 + pyruvate  (cytosol)
   Genes: 543734.4.peg.1446 or 543734.4.peg.2583 or 543734.4.peg.2642 or 543734.4.peg.657

17. D-lactate dehydrogenase
   (R)-lactate + Ubiquinone-8 → pyruvate + Ubiquinol-8  (cytosol)
   Genes: 543734.4.peg.127 or 543734.4.peg.2224 or 543734.4.peg.617

Genes: 543734.4.peg.801, 543734.4.peg.2176, 543734.4.peg.2177, 543734.4.peg.150, 543734.4.peg.2236, 543734.4.peg.2290, 543734.4.peg.489, 543734.4.peg.734, 543734.4.peg.752, 543734.4.peg.2191, 543734.4.peg.469, 543734.4.peg.470, 543734.4.peg.471, 543734.4.peg.127, 543734.4.peg.2224, 543734.4.peg.617, 543734.4.peg.2479, 543734.4.peg.1446, 543734.4.peg.2583, 543734.4.peg.2642, 543734.4.peg.657, 543734.4.peg.1538, 543734.4.peg.1540, 543734.4.peg.480, 543734.4.peg.1078, 543734.4.peg.1903, 543734.4.peg.2210